AGORA2 Acinetobacter calcoaceticus NIPH 13: Others
Organism: Acinetobacter calcoaceticus NIPH 13
6 reactions and 12 genes.

reaction | equation | compartment | EC | gene rule | PMID
Malonate decarboxylase | Malonate + H+ -> Acetate + CO2 | cytosol | 4.1.1.89 | F997_RS11790 and unknown gene and F997_RS11785 and F997_RS11775 and unknown genes and F997_RS11795 | -
Protein arginine iminohydrolase | L-Arginyl-Protein + H2O + H+ <-> Ammonium + Protein L-citrulline | cytosol | - | F997_RS03480 | -
NADPH protein-disulfide oxidoreductase | NADP+ + Protein dithiol <-> H+ + NADPH + Protein disulfide | cytosol | - | F997_RS03425 | -
Tricarballylate oxidase | Ubiquinone-8 + Tricarballylate -> cis-Aconitate + Ubiquinol-8 | cytosol | - | F997_RS07550 and F997_RS07555 | -
triphosphoribosyl-dephospho-CoA synthase | ATP + Dephospho-CoA + H+ <-> Adenine + 2-(5-triphosphoribosyl)-3-dephospho-CoA | cytosol | - | WP_004642094.1 or WP_004641474.1 or F997_RS07875 | -
Peptide-methionine thioredoxin-disulfide S-oxidoreductase | H2O + Peptide-L-methionine + Oxidized thioredoxin <-> Peptide-L-methionine (R)-S-oxide + Reduced thioredoxin | cytosol | - | F997_RS12000 | -

Genes: F997_RS11790, F997_RS11785, F997_RS11775, F997_RS11795, F997_RS03480, F997_RS03425, F997_RS07550, F997_RS07555, WP_004642094.1, WP_004641474.1, F997_RS07875, F997_RS12000